A KEGG organism pathway
Organism: Carnobacterium sp. 17-4 (Prokaryotes > Bacteria > Bacilli > Carnobacterium) (part 1 of 5)
The steps and any description are KEGG's general ones. This genome's genes are matched to them by orthology.

Reaction sequence 1
(1) Acetyl-[acyl-carrier protein] + Malonyl-[acyl-carrier protein] <=> Acetoacetyl-[acp]. Acetyl-[acyl-carrier protein] + Malonyl-[acyl-carrier protein] <=> Acetoacetyl-[acp] + CO2 + Acyl-carrier protein (R04355, EC 2.3.1.179). Catalysed by 3-oxoacyl-[acyl-carrier-protein] synthase II: fabF (CAR_c12860).
(2) Acetoacetyl-[acp] <=> (3R)-3-Hydroxybutanoyl-[acyl-carrier protein]. (3R)-3-Hydroxybutanoyl-[acyl-carrier protein] + NADP+ <=> Acetoacetyl-[acp] + NADPH + H+ (R04533, EC 1.1.1.100). Catalysed by 3-oxoacyl-[acyl-carrier protein] reductase: fabG1 (CAR_c05720), fabG2 (CAR_c06810), fabG3 (CAR_c12870), yvrD (CAR_c20780).
(3) (3R)-3-Hydroxybutanoyl-[acyl-carrier protein] <=> But-2-enoyl-[acyl-carrier protein]. (3R)-3-Hydroxybutanoyl-[acyl-carrier protein] <=> But-2-enoyl-[acyl-carrier protein] + H2O (R04428, EC 4.2.1.59). Catalysed by 3-hydroxyacyl-[acyl-carrier-protein] dehydratase: fabZ (CAR_c12840).
(4) But-2-enoyl-[acyl-carrier protein] <=> Butyryl-[acp]. Butyryl-[acp] + NAD+ <=> But-2-enoyl-[acyl-carrier protein] + NADH + H+ (R04429, EC 1.3.1.9). Catalysed by enoyl-[acyl-carrier protein] reductase / trans-2-enoyl-CoA reductase (NAD+): CAR_c00370; enoyl-[acyl-carrier protein] reductase II: yrpB (CAR_c12890).
(5) Butyryl-[acp] + Malonyl-[acyl-carrier protein] <=> 3-Oxohexanoyl-[acp]. Butyryl-[acp] + Malonyl-[acyl-carrier protein] <=> 3-Oxohexanoyl-[acp] + CO2 + Acyl-carrier protein (R04952, EC 2.3.1.179). Catalysed by 3-oxoacyl-[acyl-carrier-protein] synthase II: fabF.
(6) 3-Oxohexanoyl-[acp] <=> (3R)-3-Hydroxyhexanoyl-[acyl-carrier protein]. (3R)-3-Hydroxyhexanoyl-[acyl-carrier protein] + NADP+ <=> 3-Oxohexanoyl-[acp] + NADPH + H+ (R04953, EC 1.1.1.100). Catalysed by 3-oxoacyl-[acyl-carrier protein] reductase: fabG1, fabG2, fabG3, yvrD.
(7) (3R)-3-Hydroxyhexanoyl-[acyl-carrier protein] <=> trans-Hex-2-enoyl-[acp]. (3R)-3-Hydroxyhexanoyl-[acyl-carrier protein] <=> trans-Hex-2-enoyl-[acp] + H2O (R04954, EC 4.2.1.59). Catalysed by 3-hydroxyacyl-[acyl-carrier-protein] dehydratase: fabZ.
(8) trans-Hex-2-enoyl-[acp] <=> Hexanoyl-[acp]. Hexanoyl-[acp] + NAD+ <=> trans-Hex-2-enoyl-[acp] + NADH + H+ (R04955, EC 1.3.1.9). Catalysed by enoyl-[acyl-carrier protein] reductase / trans-2-enoyl-CoA reductase (NAD+): CAR_c00370; enoyl-[acyl-carrier protein] reductase II: yrpB.
(9) Hexanoyl-[acp] + Malonyl-[acyl-carrier protein] <=> 3-Oxooctanoyl-[acp]. Hexanoyl-[acp] + Malonyl-[acyl-carrier protein] <=> 3-Oxooctanoyl-[acp] + CO2 + Acyl-carrier protein (R04957, EC 2.3.1.179). Catalysed by 3-oxoacyl-[acyl-carrier-protein] synthase II: fabF.
(10) 3-Oxooctanoyl-[acp] <=> (3R)-3-Hydroxyoctanoyl-[acyl-carrier protein]. (3R)-3-Hydroxyoctanoyl-[acyl-carrier protein] + NADP+ <=> 3-Oxooctanoyl-[acp] + NADPH + H+ (R04536, EC 1.1.1.100). Catalysed by 3-oxoacyl-[acyl-carrier protein] reductase: fabG1, fabG2, fabG3, yvrD.
(11) (3R)-3-Hydroxyoctanoyl-[acyl-carrier protein] <=> trans-Oct-2-enoyl-[acp]. (3R)-3-Hydroxyoctanoyl-[acyl-carrier protein] <=> trans-Oct-2-enoyl-[acp] + H2O (R04537, EC 4.2.1.59). Catalysed by 3-hydroxyacyl-[acyl-carrier-protein] dehydratase: fabZ.
(12) trans-Oct-2-enoyl-[acp] <=> Octanoyl-[acp]. Octanoyl-[acp] + NAD+ <=> trans-Oct-2-enoyl-[acp] + NADH + H+ (R04958, EC 1.3.1.9). Catalysed by enoyl-[acyl-carrier protein] reductase / trans-2-enoyl-CoA reductase (NAD+): CAR_c00370; enoyl-[acyl-carrier protein] reductase II: yrpB.
(13) Octanoyl-[acp] + Malonyl-[acyl-carrier protein] <=> 3-Oxodecanoyl-[acp]. Octanoyl-[acp] + Malonyl-[acyl-carrier protein] <=> 3-Oxodecanoyl-[acp] + CO2 + Acyl-carrier protein (R04960, EC 2.3.1.179). Catalysed by 3-oxoacyl-[acyl-carrier-protein] synthase II: fabF.
(14) 3-Oxodecanoyl-[acp] <=> (3R)-3-Hydroxydecanoyl-[acyl-carrier protein]. (3R)-3-Hydroxydecanoyl-[acyl-carrier protein] + NADP+ <=> 3-Oxodecanoyl-[acp] + NADPH (R04534, EC 1.1.1.100). Catalysed by 3-oxoacyl-[acyl-carrier protein] reductase: fabG1, fabG2, fabG3, yvrD.
(15) (3R)-3-Hydroxydecanoyl-[acyl-carrier protein] <=> trans-Dec-2-enoyl-[acp]. (3R)-3-Hydroxydecanoyl-[acyl-carrier protein] <=> trans-Dec-2-enoyl-[acp] + H2O (R04535, EC 4.2.1.59). Catalysed by 3-hydroxyacyl-[acyl-carrier-protein] dehydratase: fabZ.
(16) trans-Dec-2-enoyl-[acp] <=> Decanoyl-[acp]. Decanoyl-[acp] + NAD+ <=> trans-Dec-2-enoyl-[acp] + NADH + H+ (R04961, EC 1.3.1.9). Catalysed by enoyl-[acyl-carrier protein] reductase / trans-2-enoyl-CoA reductase (NAD+): CAR_c00370; enoyl-[acyl-carrier protein] reductase II: yrpB.
(17) Decanoyl-[acp] + Malonyl-[acyl-carrier protein] <=> 3-Oxododecanoyl-[acp]. Decanoyl-[acp] + Malonyl-[acyl-carrier protein] <=> 3-Oxododecanoyl-[acp] + CO2 + Acyl-carrier protein (R04963, EC 2.3.1.179). Catalysed by 3-oxoacyl-[acyl-carrier-protein] synthase II: fabF.
(18) 3-Oxododecanoyl-[acp] <=> (3R)-3-Hydroxydodecanoyl-[acyl-carrier protein]. (3R)-3-Hydroxydodecanoyl-[acyl-carrier protein] + NADP+ <=> 3-Oxododecanoyl-[acp] + NADPH + H+ (R04964, EC 1.1.1.100). Catalysed by 3-oxoacyl-[acyl-carrier protein] reductase: fabG1, fabG2, fabG3, yvrD.
(19) (3R)-3-Hydroxydodecanoyl-[acyl-carrier protein] <=> trans-Dodec-2-enoyl-[acp]. (3R)-3-Hydroxydodecanoyl-[acyl-carrier protein] <=> trans-Dodec-2-enoyl-[acp] + H2O (R04965, EC 4.2.1.59). Catalysed by 3-hydroxyacyl-[acyl-carrier-protein] dehydratase: fabZ.
(20) trans-Dodec-2-enoyl-[acp] <=> Dodecanoyl-[acyl-carrier protein]. Dodecanoyl-[acyl-carrier protein] + NAD+ <=> trans-Dodec-2-enoyl-[acp] + NADH + H+ (R04724, EC 1.3.1.9). Catalysed by enoyl-[acyl-carrier protein] reductase / trans-2-enoyl-CoA reductase (NAD+): CAR_c00370; enoyl-[acyl-carrier protein] reductase II: yrpB.
(21) Dodecanoyl-[acyl-carrier protein] + Malonyl-[acyl-carrier protein] <=> 3-Oxotetradecanoyl-[acp]. Dodecanoyl-[acyl-carrier protein] + Malonyl-[acyl-carrier protein] <=> 3-Oxotetradecanoyl-[acp] + CO2 + Acyl-carrier protein (R04726, EC 2.3.1.179). Catalysed by 3-oxoacyl-[acyl-carrier-protein] synthase II: fabF.
(22) 3-Oxotetradecanoyl-[acp] <=> (3R)-3-Hydroxytetradecanoyl-[acyl-carrier protein]. (3R)-3-Hydroxytetradecanoyl-[acyl-carrier protein] + NADP+ <=> 3-Oxotetradecanoyl-[acp] + NADPH + H+ (R04566, EC 1.1.1.100). Catalysed by 3-oxoacyl-[acyl-carrier protein] reductase: fabG1, fabG2, fabG3, yvrD.
(23) (3R)-3-Hydroxytetradecanoyl-[acyl-carrier protein] <=> trans-Tetradec-2-enoyl-[acp]. (3R)-3-Hydroxytetradecanoyl-[acyl-carrier protein] <=> trans-Tetradec-2-enoyl-[acp] + H2O (R04568, EC 4.2.1.59). Catalysed by 3-hydroxyacyl-[acyl-carrier-protein] dehydratase: fabZ.
(24) trans-Tetradec-2-enoyl-[acp] <=> Tetradecanoyl-[acp]. Tetradecanoyl-[acp] + NAD+ <=> trans-Tetradec-2-enoyl-[acp] + NADH + H+ (R04966, EC 1.3.1.9). Catalysed by enoyl-[acyl-carrier protein] reductase / trans-2-enoyl-CoA reductase (NAD+): CAR_c00370; enoyl-[acyl-carrier protein] reductase II: yrpB.
(25) Tetradecanoyl-[acp] + Malonyl-[acyl-carrier protein] <=> 3-Oxohexadecanoyl-[acp]. Tetradecanoyl-[acp] + Malonyl-[acyl-carrier protein] <=> 3-Oxohexadecanoyl-[acp] + CO2 + Acyl-carrier protein (R04968, EC 2.3.1.179). Catalysed by 3-oxoacyl-[acyl-carrier-protein] synthase II: fabF.
(26) 3-Oxohexadecanoyl-[acp] <=> (3R)-3-Hydroxypalmitoyl-[acyl-carrier protein]. (3R)-3-Hydroxypalmitoyl-[acyl-carrier protein] + NADP+ <=> 3-Oxohexadecanoyl-[acp] + NADPH + H+ (R04543, EC 1.1.1.100). Catalysed by 3-oxoacyl-[acyl-carrier protein] reductase: fabG1, fabG2, fabG3, yvrD.
(27) (3R)-3-Hydroxypalmitoyl-[acyl-carrier protein] <=> trans-Hexadec-2-enoyl-[acp]. (3R)-3-Hydroxypalmitoyl-[acyl-carrier protein] <=> trans-Hexadec-2-enoyl-[acp] + H2O (R04544, EC 4.2.1.59). Catalysed by 3-hydroxyacyl-[acyl-carrier-protein] dehydratase: fabZ.
(28) trans-Hexadec-2-enoyl-[acp] <=> Hexadecanoyl-[acp]. Hexadecanoyl-[acp] + NAD+ <=> trans-Hexadec-2-enoyl-[acp] + NADH + H+ (R04969, EC 1.3.1.9). Catalysed by enoyl-[acyl-carrier protein] reductase / trans-2-enoyl-CoA reductase (NAD+): CAR_c00370; enoyl-[acyl-carrier protein] reductase II: yrpB.

Reaction sequence 2
(1) 5-Phospho-alpha-D-ribose 1-diphosphate + L-Glutamine <=> 5-Phosphoribosylamine. 5-Phosphoribosylamine + Diphosphate + L-Glutamate <=> L-Glutamine + 5-Phospho-alpha-D-ribose 1-diphosphate + H2O (R01072, EC 2.4.2.14). Catalysed by amidophosphoribosyltransferase: purF (CAR_c23800).
(2) 5-Phosphoribosylamine <=> 5'-Phosphoribosylglycinamide. ATP + 5-Phosphoribosylamine + Glycine <=> ADP + Orthophosphate + 5'-Phosphoribosylglycinamide (R04144, EC 6.3.4.13). Catalysed by phosphoribosylamine---glycine ligase: purD (CAR_c23760).
(3) 5'-Phosphoribosylglycinamide <=> 5'-Phosphoribosyl-N-formylglycinamide. 10-Formyltetrahydrofolate + 5'-Phosphoribosylglycinamide <=> Tetrahydrofolate + 5'-Phosphoribosyl-N-formylglycinamide (R04325, EC 2.1.2.2). Catalysed by phosphoribosylglycinamide formyltransferase 1: purN (CAR_c23780).
(4) 5'-Phosphoribosyl-N-formylglycinamide <=> 2-(Formamido)-N1-(5'-phosphoribosyl)acetamidine. ATP + 5'-Phosphoribosyl-N-formylglycinamide + L-Glutamine + H2O <=> ADP + Orthophosphate + 2-(Formamido)-N1-(5'-phosphoribosyl)acetamidine + L-Glutamate (R04463, EC 6.3.5.3). Catalysed by phosphoribosylformylglycinamidine synthase subunit PurS: purS (CAR_c23830); phosphoribosylformylglycinamidine synthase subunit PurQ / glutaminase: purQ (CAR_c23820); phosphoribosylformylglycinamidine synthase subunit PurL: purL (CAR_c23810).
(5) 2-(Formamido)-N1-(5'-phosphoribosyl)acetamidine <=> Aminoimidazole ribotide. ATP + 2-(Formamido)-N1-(5'-phosphoribosyl)acetamidine <=> ADP + Orthophosphate + Aminoimidazole ribotide (R04208, EC 6.3.3.1). Catalysed by phosphoribosylformylglycinamidine cyclo-ligase: purM (CAR_c23790).
(6) Aminoimidazole ribotide <=> 5-Carboxyamino-1-(5-phospho-D-ribosyl)imidazole. ATP + Aminoimidazole ribotide + HCO3- <=> ADP + Orthophosphate + 5-Carboxyamino-1-(5-phospho-D-ribosyl)imidazole (R07404, EC 6.3.4.18). Catalysed by 5-(carboxyamino)imidazole ribonucleotide synthase: purK1 (CAR_c16450), purK2 (CAR_c23850).
(7) 5-Carboxyamino-1-(5-phospho-D-ribosyl)imidazole <=> 1-(5-Phospho-D-ribosyl)-5-amino-4-imidazolecarboxylate (R07405, EC 5.4.99.18). Catalysed by 5-(carboxyamino)imidazole ribonucleotide mutase: purE (CAR_c23860).
(8) 1-(5-Phospho-D-ribosyl)-5-amino-4-imidazolecarboxylate <=> 1-(5'-Phosphoribosyl)-5-amino-4-(N-succinocarboxamide)-imidazole. ATP + 1-(5-Phospho-D-ribosyl)-5-amino-4-imidazolecarboxylate + L-Aspartate <=> ADP + Orthophosphate + 1-(5'-Phosphoribosyl)-5-amino-4-(N-succinocarboxamide)-imidazole (R04591, EC 6.3.2.6). Catalysed by phosphoribosylaminoimidazole-succinocarboxamide synthase: purC (CAR_c23840).
(9) 1-(5'-Phosphoribosyl)-5-amino-4-(N-succinocarboxamide)-imidazole <=> 1-(5'-Phosphoribosyl)-5-amino-4-imidazolecarboxamide. 1-(5'-Phosphoribosyl)-5-amino-4-(N-succinocarboxamide)-imidazole <=> Fumarate + 1-(5'-Phosphoribosyl)-5-amino-4-imidazolecarboxamide (R04559, EC 4.3.2.2). Catalysed by adenylosuccinate lyase: purB (CAR_c16440).
(10) 1-(5'-Phosphoribosyl)-5-amino-4-imidazolecarboxamide <=> 1-(5'-Phosphoribosyl)-5-formamido-4-imidazolecarboxamide. 10-Formyltetrahydrofolate + 1-(5'-Phosphoribosyl)-5-amino-4-imidazolecarboxamide <=> Tetrahydrofolate + 1-(5'-Phosphoribosyl)-5-formamido-4-imidazolecarboxamide (R04560, EC 2.1.2.3). Catalysed by phosphoribosylaminoimidazolecarboxamide formyltransferase / IMP cyclohydrolase: purH (CAR_c23770).
(11) 1-(5'-Phosphoribosyl)-5-formamido-4-imidazolecarboxamide <=> IMP. IMP + H2O <=> 1-(5'-Phosphoribosyl)-5-formamido-4-imidazolecarboxamide (R01127, EC 3.5.4.10). Catalysed by phosphoribosylaminoimidazolecarboxamide formyltransferase / IMP cyclohydrolase: purH.

Reaction sequence 3
(1) alpha-D-Glucose <=> alpha-D-Glucose 6-phosphate. ATP + alpha-D-Glucose <=> ADP + alpha-D-Glucose 6-phosphate (R01786, EC 2.7.1.2). Catalysed by glucokinase: glcK (CAR_c13200).
(2) alpha-D-Glucose 6-phosphate <=> D-Fructose 6-phosphate (R13199, EC 5.3.1.9). Catalysed by glucose-6-phosphate isomerase: pgi (CAR_c05360).
(3) D-Fructose 6-phosphate <=> D-Fructose 1,6-bisphosphate. ATP + D-Fructose 6-phosphate <=> ADP + D-Fructose 1,6-bisphosphate (R00756, EC 2.7.1.11). Catalysed by 6-phosphofructokinase 1: pfkA (CAR_c10100).
(4) D-Fructose 1,6-bisphosphate <=> Glycerone phosphate + D-Glyceraldehyde 3-phosphate (R01068, EC 4.1.2.13). Catalysed by fructose-bisphosphate aldolase, class I: fda (CAR_c20700); fructose-bisphosphate aldolase, class II: fba (CAR_50p060).
(5) Glycerone phosphate <=> D-Glyceraldehyde 3-phosphate. D-Glyceraldehyde 3-phosphate <=> Glycerone phosphate (R01015, EC 5.3.1.1). Catalysed by triosephosphate isomerase (TIM): tpiA (CAR_c04020).
(6) D-Glyceraldehyde 3-phosphate <=> 3-Phospho-D-glyceroyl phosphate. D-Glyceraldehyde 3-phosphate + Orthophosphate + NAD+ <=> 3-Phospho-D-glyceroyl phosphate + NADH + H+ (R01061, EC 1.2.1.12). Catalysed by glyceraldehyde 3-phosphate dehydrogenase (phosphorylating): gapA (CAR_c04000).
(7) 3-Phospho-D-glyceroyl phosphate <=> 3-Phospho-D-glycerate. ATP + 3-Phospho-D-glycerate <=> ADP + 3-Phospho-D-glyceroyl phosphate (R01512, EC 2.7.2.3). Catalysed by phosphoglycerate kinase: pgk (CAR_c04010).
(8) 3-Phospho-D-glycerate <=> 2-Phospho-D-glycerate. 2-Phospho-D-glycerate <=> 3-Phospho-D-glycerate (R01518, EC 5.4.2.11, 5.4.2.12). Catalysed by 2,3-bisphosphoglycerate-dependent phosphoglycerate mutase: gpmA2 (CAR_c18220), CAR_c22170; 2,3-bisphosphoglycerate-independent phosphoglycerate mutase: gpm1 (CAR_c04030).
(9) 2-Phospho-D-glycerate <=> Phosphoenolpyruvate. 2-Phospho-D-glycerate <=> Phosphoenolpyruvate + H2O (R00658, EC 4.2.1.11). Catalysed by enolase 1/2/3: eno (CAR_c04040).
(10) Phosphoenolpyruvate <=> Pyruvate. ATP + Pyruvate <=> ADP + Phosphoenolpyruvate (R00200, EC 2.7.1.40). Catalysed by pyruvate kinase: pyk (CAR_c10110).

Reaction sequence 4
(1) L-Aspartate <=> 4-Phospho-L-aspartate. ATP + L-Aspartate <=> ADP + 4-Phospho-L-aspartate (R00480, EC 2.7.2.4). Catalysed by aspartate kinase: dapG (CAR_c07820), yclM (CAR_c17310).
(2) 4-Phospho-L-aspartate <=> L-Aspartate 4-semialdehyde. L-Aspartate 4-semialdehyde + Orthophosphate + NADP+ <=> 4-Phospho-L-aspartate + NADPH + H+ (R02291, EC 1.2.1.11). Catalysed by aspartate-semialdehyde dehydrogenase: asd (CAR_c09440).
(3) L-Aspartate 4-semialdehyde <=> (2S,4S)-4-Hydroxy-2,3,4,5-tetrahydrodipicolinate. L-Aspartate 4-semialdehyde + Pyruvate <=> (2S,4S)-4-Hydroxy-2,3,4,5-tetrahydrodipicolinate + H2O (R10147, EC 4.3.3.7). Catalysed by 4-hydroxy-tetrahydrodipicolinate synthase: dapA (CAR_c09450).
(4) (2S,4S)-4-Hydroxy-2,3,4,5-tetrahydrodipicolinate <=> 2,3,4,5-Tetrahydrodipicolinate. 2,3,4,5-Tetrahydrodipicolinate + NAD+ + H2O <=> (2S,4S)-4-Hydroxy-2,3,4,5-tetrahydrodipicolinate + NADH + H+ (R04198, EC 1.17.1.8). Catalysed by 4-hydroxy-tetrahydrodipicolinate reductase: dapB (CAR_c10360). Alternatively: 2,3,4,5-Tetrahydrodipicolinate + NADP+ + H2O <=> (2S,4S)-4-Hydroxy-2,3,4,5-tetrahydrodipicolinate + NADPH + H+ (R04199, EC 1.17.1.8). Catalysed by 4-hydroxy-tetrahydrodipicolinate reductase: dapB.
(5) 2,3,4,5-Tetrahydrodipicolinate <=> N-Acetyl-L-2-amino-6-oxopimelate. 2,3,4,5-Tetrahydrodipicolinate + Acetyl-CoA + H2O <=> N-Acetyl-L-2-amino-6-oxopimelate + CoA (R04364, EC 2.3.1.89). Catalysed by tetrahydrodipicolinate N-acetyltransferase: dapH (CAR_c06280).
(6) N-Acetyl-L-2-amino-6-oxopimelate <=> N6-Acetyl-LL-2,6-diaminoheptanedioate. N6-Acetyl-LL-2,6-diaminoheptanedioate + 2-Oxoglutarate <=> N-Acetyl-L-2-amino-6-oxopimelate + L-Glutamate (R04467, EC 2.6.1.-). Catalysed by aminotransferase: aspC (CAR_c07760).
(7) N6-Acetyl-LL-2,6-diaminoheptanedioate <=> LL-2,6-Diaminoheptanedioate. N6-Acetyl-LL-2,6-diaminoheptanedioate + H2O <=> Acetate + LL-2,6-Diaminoheptanedioate (R02733, EC 3.5.1.47). Catalysed by N-acetyldiaminopimelate deacetylase: dapL (CAR_c06290).
(8) LL-2,6-Diaminoheptanedioate <=> meso-2,6-Diaminoheptanedioate (R02735, EC 5.1.1.7). Catalysed by diaminopimelate epimerase: dapF (CAR_c08120).
(9) meso-2,6-Diaminoheptanedioate <=> L-Lysine. meso-2,6-Diaminoheptanedioate <=> L-Lysine + CO2 (R00451, EC 4.1.1.20). Catalysed by diaminopimelate decarboxylase: lysA (CAR_c10160).

Reaction sequence 5
(1) GTP <=> 2,5-Diamino-6-(5-phospho-D-ribosylamino)pyrimidin-4(3H)-one. GTP + 4 H2O <=> Formate + 2,5-Diamino-6-(5-phospho-D-ribosylamino)pyrimidin-4(3H)-one + 2 Orthophosphate (R00425, EC 3.5.4.25). Catalysed by 3,4-dihydroxy 2-butanone 4-phosphate synthase / GTP cyclohydrolase II: ribA (CAR_c04600).
(2) 2,5-Diamino-6-(5-phospho-D-ribosylamino)pyrimidin-4(3H)-one <=> 5-Amino-6-(5'-phosphoribosylamino)uracil. 2,5-Diamino-6-(5-phospho-D-ribosylamino)pyrimidin-4(3H)-one + H2O <=> 5-Amino-6-(5'-phosphoribosylamino)uracil + Ammonia (R03459, EC 3.5.4.26). Catalysed by diaminohydroxyphosphoribosylaminopyrimidine deaminase / 5-amino-6-(5-phosphoribosylamino)uracil reductase: ribD (CAR_c04580).
(3) 5-Amino-6-(5'-phosphoribosylamino)uracil <=> 5-Amino-6-(5'-phospho-D-ribitylamino)uracil. 5-Amino-6-(5'-phospho-D-ribitylamino)uracil + NADP+ <=> 5-Amino-6-(5'-phosphoribosylamino)uracil + NADPH + H+ (R03458, EC 1.1.1.193). Catalysed by diaminohydroxyphosphoribosylaminopyrimidine deaminase / 5-amino-6-(5-phosphoribosylamino)uracil reductase: ribD.
(4) 5-Amino-6-(5'-phospho-D-ribitylamino)uracil <=> 5-Amino-6-(1-D-ribitylamino)uracil. 5-Amino-6-(5'-phospho-D-ribitylamino)uracil + H2O <=> 5-Amino-6-(1-D-ribitylamino)uracil + Orthophosphate (R07280, EC 3.1.3.104). Catalysed by 5-amino-6-(5-phospho-D-ribitylamino)uracil phosphatase: yitU (CAR_c10040).
(5) New starting compound: D-Ribulose 5-phosphate <=> L-3,4-Dihydroxybutan-2-one 4-phosphate. D-Ribulose 5-phosphate <=> L-3,4-Dihydroxybutan-2-one 4-phosphate + Formate (R07281, EC 4.1.99.12). Catalysed by 3,4-dihydroxy 2-butanone 4-phosphate synthase / GTP cyclohydrolase II: ribA.
(6) 5-Amino-6-(1-D-ribitylamino)uracil + L-3,4-Dihydroxybutan-2-one 4-phosphate <=> 6,7-Dimethyl-8-(D-ribityl)lumazine. 5-Amino-6-(1-D-ribitylamino)uracil + L-3,4-Dihydroxybutan-2-one 4-phosphate <=> 6,7-Dimethyl-8-(D-ribityl)lumazine + 2 H2O + Orthophosphate (R04457, EC 2.5.1.78). Catalysed by 6,7-dimethyl-8-ribityllumazine synthase: ribH (CAR_c04610).
(7) 6,7-Dimethyl-8-(D-ribityl)lumazine <=> Riboflavin. 2 6,7-Dimethyl-8-(D-ribityl)lumazine <=> Riboflavin + 5-Amino-6-(1-D-ribitylamino)uracil (R00066, EC 2.5.1.9). Catalysed by riboflavin synthase: ribE (CAR_c04590).
(8) Riboflavin <=> FMN. ATP + Riboflavin <=> ADP + FMN (R00549, EC 2.7.1.26). Catalysed by riboflavin kinase / FMN adenylyltransferase: ribC (CAR_c10930).
(9) FMN <=> FAD. ATP + FMN <=> Diphosphate + FAD (R00161, EC 2.7.7.2). Catalysed by riboflavin kinase / FMN adenylyltransferase: ribC.

Reaction sequence 6
(1) ADP <=> dADP. dADP + Thioredoxin disulfide + H2O <=> Thioredoxin + ADP (R02017, EC 1.17.4.1). Catalysed by ribonucleoside-diphosphate reductase alpha chain: nrdA (CAR_c02680), nrdE1 (CAR_c13040), nrdE2 (CAR_c22630); ribonucleoside-diphosphate reductase beta chain: nrdF1 (CAR_c13030), nrdF2 (CAR_c22640), nrdF3 (CAR_c22650).
(2) dADP <=> dATP. ATP + dADP <=> ADP + dATP (R01137, EC 2.7.4.6). Catalysed by nucleoside-diphosphate kinase: ndk (CAR_c18240).
(3) New starting compound: GDP <=> dGDP. dGDP + Thioredoxin disulfide + H2O <=> GDP + Thioredoxin (R02019, EC 1.17.4.1). Catalysed by ribonucleoside-diphosphate reductase alpha chain: nrdA, nrdE1, nrdE2; ribonucleoside-diphosphate reductase beta chain: nrdF1, nrdF2, nrdF3.
(4) dGDP <=> dGTP. ATP + dGDP <=> ADP + dGTP (R01857, EC 2.7.4.6). Catalysed by nucleoside-diphosphate kinase: ndk.
(5) New starting compound: CDP <=> dCDP. dCDP + Thioredoxin disulfide + H2O <=> Thioredoxin + CDP (R02024, EC 1.17.4.1). Catalysed by ribonucleoside-diphosphate reductase alpha chain: nrdA, nrdE1, nrdE2; ribonucleoside-diphosphate reductase beta chain: nrdF1, nrdF2, nrdF3.
(6) dCDP <=> dCTP. ATP + dCDP <=> ADP + dCTP (R02326, EC 2.7.4.6). Catalysed by nucleoside-diphosphate kinase: ndk.
(7) New starting compound: UDP <=> dUDP. dUDP + Thioredoxin disulfide + H2O <=> Thioredoxin + UDP (R02018, EC 1.17.4.1). Catalysed by ribonucleoside-diphosphate reductase alpha chain: nrdA, nrdE1, nrdE2; ribonucleoside-diphosphate reductase beta chain: nrdF1, nrdF2, nrdF3.
(8) dUDP <=> dUTP. ATP + dUDP <=> ADP + dUTP (R02331, EC 2.7.4.6). Catalysed by nucleoside-diphosphate kinase: ndk.

Reaction sequence 7
(1) D-Fructose 6-phosphate <=> D-Glucosamine 6-phosphate. L-Glutamine + D-Fructose 6-phosphate <=> L-Glutamate + D-Glucosamine 6-phosphate (R00768, EC 2.6.1.16). Catalysed by glutamine---fructose-6-phosphate transaminase (isomerizing): glmS (CAR_c14230).
(2) D-Glucosamine 6-phosphate <=> alpha-D-Glucosamine 1-phosphate. alpha-D-Glucosamine 1-phosphate <=> D-Glucosamine 6-phosphate (R02060, EC 5.4.2.10). Catalysed by phosphoglucosamine mutase: glmM (CAR_c03270).
(3) alpha-D-Glucosamine 1-phosphate <=> N-Acetyl-alpha-D-glucosamine 1-phosphate. Acetyl-CoA + alpha-D-Glucosamine 1-phosphate <=> CoA + N-Acetyl-alpha-D-glucosamine 1-phosphate (R05332, EC 2.3.1.157). Catalysed by bifunctional UDP-N-acetylglucosamine pyrophosphorylase / glucosamine-1-phosphate N-acetyltransferase: gcaD (CAR_c01840).
(4) N-Acetyl-alpha-D-glucosamine 1-phosphate <=> UDP-N-acetyl-alpha-D-glucosamine. UTP + N-Acetyl-alpha-D-glucosamine 1-phosphate <=> Diphosphate + UDP-N-acetyl-alpha-D-glucosamine (R00416, EC 2.7.7.23). Catalysed by bifunctional UDP-N-acetylglucosamine pyrophosphorylase / glucosamine-1-phosphate N-acetyltransferase: gcaD.
(5) UDP-N-acetyl-alpha-D-glucosamine <=> UDP-N-acetyl-3-(1-carboxyvinyl)-D-glucosamine. Phosphoenolpyruvate + UDP-N-acetyl-alpha-D-glucosamine <=> UDP-N-acetyl-3-(1-carboxyvinyl)-D-glucosamine + Orthophosphate (R00660, EC 2.5.1.7). Catalysed by UDP-N-acetylglucosamine 1-carboxyvinyltransferase: murAB (CAR_c02970), murAA (CAR_c16940).
(6) UDP-N-acetyl-3-(1-carboxyvinyl)-D-glucosamine <=> UDP-N-acetylmuramate. UDP-N-acetylmuramate + NAD+ <=> UDP-N-acetyl-3-(1-carboxyvinyl)-D-glucosamine + NADH + H+ (R03191, EC 1.3.1.98). Catalysed by UDP-N-acetylmuramate dehydrogenase: murB (CAR_c18590). Alternatively: UDP-N-acetylmuramate + NADP+ <=> UDP-N-acetyl-3-(1-carboxyvinyl)-D-glucosamine + NADPH + H+ (R03192, EC 1.3.1.98). Catalysed by UDP-N-acetylmuramate dehydrogenase: murB.

Reaction sequence 8
(1) L-Aspartate <=> 4-Phospho-L-aspartate. Reaction R00480 (dapG, yclM), as in step 1 of reaction sequence 4.
(2) 4-Phospho-L-aspartate <=> L-Aspartate 4-semialdehyde. Reaction R02291 (asd), as in step 2 of reaction sequence 4.
(3) L-Aspartate 4-semialdehyde <=> L-Homoserine. L-Homoserine + NAD+ <=> L-Aspartate 4-semialdehyde + NADH + H+ (R01773, EC 1.1.1.3). Catalysed by homoserine dehydrogenase: hom (CAR_c07780). Alternatively: L-Homoserine + NADP+ <=> L-Aspartate 4-semialdehyde + NADPH + H+ (R01775, EC 1.1.1.3). Catalysed by homoserine dehydrogenase: hom.
(4) L-Homoserine <=> O-Phospho-L-homoserine. ATP + L-Homoserine <=> ADP + O-Phospho-L-homoserine (R01771, EC 2.7.1.39). Catalysed by homoserine kinase: thrB (CAR_c07800).
(5) O-Phospho-L-homoserine <=> L-Threonine. O-Phospho-L-homoserine + H2O <=> L-Threonine + Orthophosphate (R01466, EC 4.2.3.1). Catalysed by threonine synthase: thrC (CAR_c07790).

Reaction sequence 9
(1) UDP <=> dUDP. Reaction R02018 (nrdA, nrdE1, nrdE2, nrdF1, nrdF2, nrdF3), as in step 7 of reaction sequence 6.
(2) dUDP <=> dUTP. Reaction R02331 (ndk), as in step 8 of reaction sequence 6.
(3) dUTP <=> dUMP. dUTP + H2O <=> dUMP + Diphosphate (R02100, EC 3.6.1.23). Catalysed by dUTP diphosphatase: yosS (CAR_c24830).
(4) dUMP <=> dTMP. dUMP + 5,10-Methylenetetrahydrofolate <=> Dihydrofolate + dTMP (R02101, EC 2.1.1.45). Catalysed by thymidylate synthase: thyB1 (CAR_c10550).
(5) dTMP <=> dTDP. ATP + dTMP <=> ADP + dTDP (R02094, EC 2.7.4.9). Catalysed by dTMP kinase: tmk (CAR_c02500).
(6) dTDP <=> dTTP. ATP + dTDP <=> ADP + dTTP (R02093, EC 2.7.4.6). Catalysed by nucleoside-diphosphate kinase: ndk.

Reaction sequence 10
(1) L-Glutamate <=> N-Acetyl-L-glutamate. Acetyl-CoA + L-Glutamate <=> CoA + N-Acetyl-L-glutamate (R00259, EC 2.3.1.1). Catalysed by glutamate N-acetyltransferase / amino-acid N-acetyltransferase: argJ (CAR_c04190).
(2) N-Acetyl-L-glutamate <=> N-Acetyl-L-glutamate 5-phosphate. ATP + N-Acetyl-L-glutamate <=> ADP + N-Acetyl-L-glutamate 5-phosphate (R02649, EC 2.7.2.8). Catalysed by acetylglutamate kinase: argB (CAR_c04200).
(3) N-Acetyl-L-glutamate 5-phosphate <=> N-Acetyl-L-glutamate 5-semialdehyde. N-Acetyl-L-glutamate 5-semialdehyde + Orthophosphate + NADP+ <=> N-Acetyl-L-glutamate 5-phosphate + NADPH + H+ (R03443, EC 1.2.1.38). Catalysed by N-acetyl-gamma-glutamyl-phosphate reductase: argC (CAR_c04180).
(4) N-Acetyl-L-glutamate 5-semialdehyde <=> N-Acetylornithine. N-Acetylornithine + 2-Oxoglutarate <=> N-Acetyl-L-glutamate 5-semialdehyde + L-Glutamate (R02283, EC 2.6.1.11). Catalysed by acetylornithine/N-succinyldiaminopimelate aminotransferase: argD (CAR_c04210).
(5) N-Acetylornithine <=> L-Ornithine. N-Acetylornithine + L-Glutamate <=> L-Ornithine + N-Acetyl-L-glutamate (R02282, EC 2.3.1.35). Catalysed by glutamate N-acetyltransferase / amino-acid N-acetyltransferase: argJ.

Reaction sequence 11
(1) IMP <=> Xanthosine 5'-phosphate. IMP + NAD+ + H2O <=> Xanthosine 5'-phosphate + NADH + H+ (R01130, EC 1.1.1.205). Catalysed by IMP dehydrogenase: guaB (CAR_c24930).
(2) Xanthosine 5'-phosphate <=> GMP. ATP + Xanthosine 5'-phosphate + Ammonia <=> AMP + Diphosphate + GMP (R01230, EC 6.3.5.2). Catalysed by GMP synthase (glutamine-hydrolysing): guaA (CAR_c18400). Alternatively: ATP + Xanthosine 5'-phosphate + L-Glutamine + H2O <=> AMP + Diphosphate + GMP + L-Glutamate (R01231, EC 6.3.5.2). Catalysed by GMP synthase (glutamine-hydrolysing): guaA.
(3) GMP <=> GDP. ATP + GMP <=> ADP + GDP (R00332, EC 2.7.4.8). Catalysed by guanylate kinase: gmk (CAR_c09700).
(4) GDP <=> GTP. ATP + GDP <=> ADP + GTP (R00330, EC 2.7.4.6). Catalysed by nucleoside-diphosphate kinase: ndk.

Reaction sequence 12
(1) UMP <=> UDP. ATP + UMP <=> ADP + UDP (R00158, EC 2.7.4.22). Catalysed by uridylate kinase: pyrH (CAR_c10770).
(2) UDP <=> UTP. ATP + UDP <=> ADP + UTP (R00156, EC 2.7.4.6). Catalysed by nucleoside-diphosphate kinase: ndk.
(3) UTP <=> CTP. ATP + UTP + Ammonia <=> ADP + Orthophosphate + CTP (R00571, EC 6.3.4.2). Catalysed by CTP synthase: pyrG (CAR_c02950). Alternatively: ATP + UTP + L-Glutamine + H2O <=> ADP + Orthophosphate + CTP + L-Glutamate (R00573, EC 6.3.4.2). Catalysed by CTP synthase: pyrG.
(4) CTP <=> CDP. ATP + CDP <=> ADP + CTP (R00570, EC 2.7.4.6). Catalysed by nucleoside-diphosphate kinase: ndk.

Reaction sequence 13
(1) beta-D-Glucose 6-phosphate <=> D-Glucono-1,5-lactone 6-phosphate. beta-D-Glucose 6-phosphate + NADP+ <=> D-Glucono-1,5-lactone 6-phosphate + NADPH + H+ (R02736, EC 1.1.1.363, 1.1.1.49). Catalysed by glucose-6-phosphate 1-dehydrogenase: zwf (CAR_c13350). Alternatively: beta-D-Glucose 6-phosphate + NAD+ <=> D-Glucono-1,5-lactone 6-phosphate + NADH + H+ (R10907, EC 1.1.1.363). Catalysed by glucose-6-phosphate 1-dehydrogenase: zwf.
(2) D-Glucono-1,5-lactone 6-phosphate <=> 6-Phospho-D-gluconate. D-Glucono-1,5-lactone 6-phosphate + H2O <=> 6-Phospho-D-gluconate (R02035, EC 3.1.1.31). Catalysed by 6-phosphogluconolactonase: ykgB (CAR_c17210).
(3) 6-Phospho-D-gluconate <=> D-Ribulose 5-phosphate. 6-Phospho-D-gluconate + NADP+ <=> D-Ribulose 5-phosphate + CO2 + NADPH + H+ (R01528, EC 1.1.1.44). Catalysed by 6-phosphogluconate dehydrogenase: yqjI (CAR_c06680), yqeC (CAR_c20750). Alternatively: 6-Phospho-D-gluconate + NAD+ <=> D-Ribulose 5-phosphate + CO2 + NADH + H+ (R10221, EC 1.1.1.343). Catalysed by 6-phosphogluconate dehydrogenase: yqjI, yqeC.

Reaction sequence 14
(1) Pantothenate <=> D-4'-Phosphopantothenate. ATP + Pantothenate <=> ADP + D-4'-Phosphopantothenate (R03018, EC 2.7.1.33). Catalysed by type I pantothenate kinase: coaA (CAR_c18410).
(2) D-4'-Phosphopantothenate <=> (R)-4'-Phosphopantothenoyl-L-cysteine. CTP + D-4'-Phosphopantothenate + L-Cysteine <=> CMP + Diphosphate + (R)-4'-Phosphopantothenoyl-L-cysteine (R04231, EC 6.3.2.5). Catalysed by phosphopantothenoylcysteine decarboxylase / phosphopantothenate---cysteine ligase: coaBC (CAR_c09720).
(3) (R)-4'-Phosphopantothenoyl-L-cysteine <=> Pantetheine 4'-phosphate. (R)-4'-Phosphopantothenoyl-L-cysteine <=> Pantetheine 4'-phosphate + CO2 (R03269, EC 4.1.1.36). Catalysed by phosphopantothenoylcysteine decarboxylase / phosphopantothenate---cysteine ligase: coaBC.
(4) Pantetheine 4'-phosphate <=> Dephospho-CoA. ATP + Pantetheine 4'-phosphate <=> Diphosphate + Dephospho-CoA (R03035, EC 2.7.7.3). Catalysed by pantetheine-phosphate adenylyltransferase: ylbI (CAR_c09310).
(5) Dephospho-CoA <=> CoA. ATP + Dephospho-CoA <=> ADP + CoA (R00130, EC 2.7.1.24). Catalysed by dephospho-CoA kinase: coaE (CAR_c07310).

This pathway is Metabolic pathways - Carnobacterium sp. 17-4.
KEGG pathway crn01100
Class: Pathway map
